AGORA2 Helicobacter pylori NQ1712: Cholesterol metabolism
Organism: Helicobacter pylori NQ1712
4 reactions and 3 genes.
Reactions are grouped by the subsystem they have in other AGORA2 strains.

reaction | equation | compartment | EC | gene rule | PMID
Dimethylallyltranstransferase | Dimethylallyl diphosphate + Isopentenyl diphosphate -> Geranyl diphosphate + Diphosphate | cytoplasm | 2.5.1.1 | unknown gene and HPNQ1712_RS06235 and unknown genes | -
Geranyltranstransferase | Geranyl diphosphate + Isopentenyl diphosphate -> Farnesyl diphosphate + Diphosphate | cytoplasm | 2.5.1.10 | (unknown gene and HPNQ1712_RS06235 and unknown genes or HPNQ1712_RS06235 | -
Farnesyltranstransferase (Trans, Trans, Cis-Geranylgeranyl Diphosphate-Generating) | Farnesyl diphosphate + Isopentenyl diphosphate -> Diphosphate + trans,trans,cis-Geranylgeranyl diphosphate | cytoplasm | 2.5.1.- | HPNQ1712_RS05485 | -
Squalene epoxidase (nad[c]) | H+ + NADH + O2 + squalene -> (S)-2,3-epoxysqualene + H2O + NAD+ | cytoplasm | - | WP_000494624.1 | -